1262805.0 (lanl/friendlyNets): Folate biosynthesis
Organism: Clostridium sp. CAG:43
4 reactions and 4 genes.
The model file names no subsystems; reactions are grouped by the subsystem or pathway that their identifiers have in BiGG, VMH, KEGG or MetaCyc, so a group may be only a fragment of its pathway.

reaction | equation | compartment | EC | gene rule | PMID
2-Amino-4-hydroxy-6-(erythro-1,2,3-trihydroxypropyl) dihydropteridine triphosphate hydrolase | 2,5-Diamino-6-(5'-triphosphoryl-3',4'-trihydroxy-2'-oxopentyl)- amino-4-oxopyrimidine → 7,8-Dihydroneopterin 3'-triphosphate + H2O | cytosol | 3.5.4.16 | CDD56019.1 or CDD56020.1 | -
2-Amino-4-hydroxy-6-(erythro-1,2,3-trihydroxypropyl) dihydropteridine triphosphate phosphohydrolase (alkaline optimum) | 3 H2O + 7,8-Dihydroneopterin 3'-triphosphate → Dihydroneopterin + 3 Phosphate + 3 H+ | cytosol | 3.1.3.1 | CDD56740.1 | -
7,8-dihydropteroate:L-glutamate ligase (ADP-forming) | Dihydropteroate + ATP + L-Glutamate → ADP + Phosphate + H+ + Dihydrofolate | cytosol | 6.3.2.12, 6.3.2.17 | CDD59910.1 and CDD59910.1 | -
Tetrahydrofolate:L-glutamate gamma-ligase (ADP-forming) | ATP + L-Glutamate + Tetrahydrofolate → THF-L-glutamate + ADP + Phosphate + H+ | cytosol | 6.3.2.17 | CDD59910.1 | -